iCN718 strain model 470.3362: beta-Alanine metabolism
Organism: Acinetobacter baumannii strain 470.3362
5 reactions and 7 genes.

- Beta-Aminopropion aldehyde + H2O + NAD+ → Beta-Alanine + 2 H+ + NADH in the cytosol. Beta-Aminopropion aldehyde NAD+ oxidoreductase, encoded by ABAYE1028 or ABAYE1460 or ABAYE2333 or ABAYE2837.
- Beta-Alanine + Pyruvate ⇌ L-Alanine + Malonate semialdehyde in the cytosol. B alanine pyruvate aminotransferase (EC 2.6.1.18), encoded by ABAYE1295.
- 2-Oxoglutarate + Beta-Alanine ⇌ L-Glutamate + All-trans-Octaprenyl diphosphate in the cytosol. ALAB, no gene assigned.
- L-Aspartate + H+ → Beta-Alanine + CO2 in the cytosol. Aspartate 1-decarboxylase (EC 4.1.1.11, 4.1.1.15), encoded by ABAYE2984.
- 1 3 Diaminopropane + O2 ⇌ 3 Aminopropanal + Hydrogen peroxide + Ammonium in the cytosol. CAO, encoded by tynA.